NAD Metabolism in an organism or community that the file does not name
Subsystem of 947_or_mb1_mdr_rdr_dp_mb2_lib_bz_fix (JorgeAEP/JorgeEspejel_MasterThesis), a genome-scale metabolic model of an organism or community that the file does not name. It holds 3 reactions and 2 genes.
The model file names no subsystems; reactions are grouped by the subsystem or pathway that their identifiers have in BiGG, VMH, KEGG or MetaCyc, so a group may be only a fragment of its pathway.

1. Nicotinate-mononucleotide adenylyltransferase (NADS2), EC 6.3.5.1
   ATP + Deamino-NAD+ + L-Glutamine + H2O -> AMP + L-Glutamate + H+ + NAD+ + Diphosphate  (cytosol)
   Genes: BCAAOG_01989
   Rhea 24384, 24385; KEGG R00257; MetaNetX MNXR97678

2. Nicotinamide ribonucleotide phosphohydrolase (NMNHYD), EC 3.1.3.-, 3.1.3.5
   H2O + NMN -> Phosphate + N Ribosylnicotinamide  (cytosol)
   Genes: BCAAOG_00768
   Rhea 30815, 30816; KEGG R02323; MetaNetX MNXR101970

3. 5'-nucleotidase (NT5C), EC 3.1.3.-, 3.1.3.5
   H2O + Nicotinate D-ribonucleotide -> Nicotinate D-ribonucleoside + Phosphate  (cytosol)
   Genes: BCAAOG_00768
   Rhea 30935, 30936; KEGG R03346; MetaNetX MNXR102027

Genes: BCAAOG_01989, BCAAOG_00768